Glycine, serine and threonine metabolism in Shewanella baltica
Subsystem of Shewanella_baltica_S5_bc05__testmultiplegenomes_RAST_fbamodel_SEED_model (TheMEMOLab/SalmonMicrobialGenomeAtlas_SMGA), a genome-scale metabolic model of Shewanella baltica. It holds 26 reactions and 33 genes.
The model file names no subsystems; reactions are grouped by the subsystem or pathway that their identifiers have in BiGG, VMH, KEGG or MetaCyc, so a group may be only a fragment of its pathway.

1. ATP:L-aspartate 4-phosphotransferase, EC 2.7.2.4
   ATP + L-Aspartate ⇌ ADP + 4-Phospho-L-aspartate  (cytosol_0)
   Genes: Shewanella_baltica_S5_bc05__testmultiplegenomes.RAST.CDS.1196 or Shewanella_baltica_S5_bc05__testmultiplegenomes.RAST.CDS.646 or Shewanella_baltica_S5_bc05__testmultiplegenomes.RAST.CDS.3264 or Shewanella_baltica_S5_bc05__testmultiplegenomes.RAST.CDS.4070

2. L-Aspartate-4-semialdehyde:NADP+ oxidoreductase (phosphorylating), EC 1.2.1.11
   NADPH + H+ + 4-Phospho-L-aspartate → NADP + Phosphate + L-Aspartate4-semialdehyde  (cytosol_0)
   Genes: Shewanella_baltica_S5_bc05__testmultiplegenomes.RAST.CDS.2837

3. L-Homoserine:NAD+ oxidoreductase, EC 1.1.1.3
   NAD + L-Homoserine ⇌ NADH + H+ + L-Aspartate4-semialdehyde  (cytosol_0)
   Genes: Shewanella_baltica_S5_bc05__testmultiplegenomes.RAST.CDS.3264 or Shewanella_baltica_S5_bc05__testmultiplegenomes.RAST.CDS.4070

4. L-Homoserine:NADP+ oxidoreductase, EC 1.1.1.3
   NADP + L-Homoserine ⇌ NADPH + H+ + L-Aspartate4-semialdehyde  (cytosol_0)
   Genes: Shewanella_baltica_S5_bc05__testmultiplegenomes.RAST.CDS.4070 or Shewanella_baltica_S5_bc05__testmultiplegenomes.RAST.CDS.3264

5. ATP:(R)-glycerate 3-phosphotransferase, EC 2.7.1.31
   ATP + Glycerate → ADP + H+ + 3-Phosphoglycerate  (cytosol_0)
   Genes: Shewanella_baltica_S5_bc05__testmultiplegenomes.RAST.CDS.1609

6. 3-Phospho-D-glycerate:NAD+ 2-oxidoreductase, EC 1.1.1.95
   NAD + 3-Phosphoglycerate ⇌ NADH + H+ + 3-Phosphonooxypyruvate  (cytosol_0)
   Genes: Shewanella_baltica_S5_bc05__testmultiplegenomes.RAST.CDS.572 or Shewanella_baltica_S5_bc05__testmultiplegenomes.RAST.CDS.3442 or Shewanella_baltica_S5_bc05__testmultiplegenomes.RAST.CDS.3674

7. 3-Phosphoserine:2-oxoglutarate aminotransferase, EC 2.6.1.52
   2-Oxoglutarate + phosphoserine ⇌ L-Glutamate + 3-Phosphonooxypyruvate  (cytosol_0)
   Genes: Shewanella_baltica_S5_bc05__testmultiplegenomes.RAST.CDS.2368

8. Aminoacetone:oxygen oxidoreductase(deaminating)(flavin-containing), EC 1.4.3.21, 1.4.3.4
   H2O + O2 + Aminoacetone → NH3 + H2O2 + 2-Oxopropanal  (cytosol_0)
   Genes: Shewanella_baltica_S5_bc05__testmultiplegenomes.RAST.CDS.1321

9. ATP:L-homoserine O-phosphotransferase, EC 2.7.1.39
   ATP + L-Homoserine → ADP + H+ + O-Phospho-L-homoserine  (cytosol_0)
   Genes: Shewanella_baltica_S5_bc05__testmultiplegenomes.RAST.CDS.3263

10. O phospho L homoserine phosphate lyase adding waterL threonine forming, EC 4.2.3.1, 4.2.99.2
   H2O + O-Phospho-L-homoserine → Phosphate + L-Threonine  (cytosol_0)
   Genes: Shewanella_baltica_S5_bc05__testmultiplegenomes.RAST.CDS.3262

11. L threonine ammonia lyase 2 oxobutanoate forming, EC 4.3.1.19
   L-Threonine → NH3 + 2-Oxobutyrate  (cytosol_0)
   Genes: Shewanella_baltica_S5_bc05__testmultiplegenomes.RAST.CDS.340

12. L-Threonine:NAD+ oxidoreductase, EC 1.1.1.103
   NAD + L-Threonine ⇌ NADH + H+ + L-2-Amino-acetoacetate  (cytosol_0)
   Genes: Shewanella_baltica_S5_bc05__testmultiplegenomes.RAST.CDS.4671

13. O phospho L serine phosphohydrolase, EC 3.1.3.3
   H2O + phosphoserine → Phosphate + L-Serine  (cytosol_0)
   Genes: Shewanella_baltica_S5_bc05__testmultiplegenomes.RAST.CDS.1606 or Shewanella_baltica_S5_bc05__testmultiplegenomes.RAST.CDS.1094

14. L-serine ammonia-lyase, EC 4.2.1.13, 4.3.1.17, 4.3.1.19
   L-Serine → NH3 + Pyruvate  (cytosol_0)
   Genes: (Shewanella_baltica_S5_bc05__testmultiplegenomes.RAST.CDS.2494 and Shewanella_baltica_S5_bc05__testmultiplegenomes.RAST.CDS.2494) or Shewanella_baltica_S5_bc05__testmultiplegenomes.RAST.CDS.340

15. L-Serine:pyruvate aminotransferase, EC 2.6.1.51
   Pyruvate + L-Serine ⇌ L-Alanine + Hydroxypyruvate  (cytosol_0)
   Genes: Shewanella_baltica_S5_bc05__testmultiplegenomes.RAST.CDS.341

16. 5,10-Methylenetetrahydrofolate:glycine hydroxymethyltransferase, EC 2.1.2.1
   H2O + Glycine + 5-10-Methylenetetrahydrofolate ⇌ L-Serine + Tetrahydrofolate  (cytosol_0)
   Genes: Shewanella_baltica_S5_bc05__testmultiplegenomes.RAST.CDS.1153

17. L serine hydro lyase adding 1 C indol 3 ylglycerol 3 phosphate L tryptophan and glyceraldehyde 3 phosphate forming, EC 4.2.1.20
   L-Serine + Indoleglycerol phosphate → H2O + L-Tryptophan + Glyceraldehyde3-phosphate  (cytosol_0)
   Genes: Shewanella_baltica_S5_bc05__testmultiplegenomes.RAST.CDS.2799 and Shewanella_baltica_S5_bc05__testmultiplegenomes.RAST.CDS.2800

18. S aminomethyldihydrolipoylprotein 6S tetrahydrofolate aminomethyltransferase ammonia forming, EC 2.1.2.10
   Tetrahydrofolate + S-Aminomethyldihydrolipoylprotein → NH3 + 5-10-Methylenetetrahydrofolate + Dihydrolipolprotein  (cytosol_0)
   Genes: Shewanella_baltica_S5_bc05__testmultiplegenomes.RAST.CDS.690 and Shewanella_baltica_S5_bc05__testmultiplegenomes.RAST.CDS.689

19. dihydrolipoylprotein:NAD+ oxidoreductase, EC 1.8.1.4
   NAD + Dihydrolipolprotein ⇌ NADH + H+ + Lipoylprotein  (cytosol_0)
   Genes: Shewanella_baltica_S5_bc05__testmultiplegenomes.RAST.CDS.424

20. glycine lipoylprotein oxidoreductase decarboxylating and acceptor aminomethylating, EC 1.4.4.2
   Glycine + H+ + Lipoylprotein → CO2 + S-Aminomethyldihydrolipoylprotein  (cytosol_0)
   Genes: Shewanella_baltica_S5_bc05__testmultiplegenomes.RAST.CDS.691

21. L-Allothreonine acetaldehyde-lyase, EC 4.1.2.48, 4.1.2.49, 4.1.2.5
   L-Allothreonine ⇌ Glycine + Acetaldehyde  (cytosol_0)
   Genes: Shewanella_baltica_S5_bc05__testmultiplegenomes.RAST.CDS.1370

22. L threonine acetaldehyde lyase glycine forming, EC 4.1.2.5
   Glycine + Acetaldehyde → L-Threonine  (cytosol_0)
   Genes: Shewanella_baltica_S5_bc05__testmultiplegenomes.RAST.CDS.1370

23. Acetyl CoA glycine C acetyltransferase, EC 2.3.1.29
   Acetyl-CoA + Glycine → CoA + L-2-Amino-acetoacetate  (cytosol_0)
   Genes: Shewanella_baltica_S5_bc05__testmultiplegenomes.RAST.CDS.4670

24. choline dehydrogenase, EC 1.1.1.1
   NAD + Choline ⇌ NADH + H+ + Betaine aldehyde  (cytosol_0)
   Genes: Shewanella_baltica_S5_bc05__testmultiplegenomes.RAST.CDS.3203 or (Shewanella_baltica_S5_bc05__testmultiplegenomes.RAST.CDS.3206 or Shewanella_baltica_S5_bc05__testmultiplegenomes.RAST.CDS.2449 or Shewanella_baltica_S5_bc05__testmultiplegenomes.RAST.CDS.2030)

25. p-cumic alcohol:NAD+ oxidoreductase, EC 1.2.1.8
   H2O + NAD + Betaine aldehyde → NADH + 2 H+ + BET  (cytosol_0)
   Genes: Shewanella_baltica_S5_bc05__testmultiplegenomes.RAST.CDS.3204

26. p-Cumic alcohol:NADP+ oxidoreductase, EC 1.2.1.8
   H2O + NADP + Betaine aldehyde → NADPH + 2 H+ + BET  (cytosol_0)
   Genes: Shewanella_baltica_S5_bc05__testmultiplegenomes.RAST.CDS.3204

Genes: Shewanella_baltica_S5_bc05__testmultiplegenomes.RAST.CDS.424, Shewanella_baltica_S5_bc05__testmultiplegenomes.RAST.CDS.3204, Shewanella_baltica_S5_bc05__testmultiplegenomes.RAST.CDS.2494, Shewanella_baltica_S5_bc05__testmultiplegenomes.RAST.CDS.340, Shewanella_baltica_S5_bc05__testmultiplegenomes.RAST.CDS.1196, Shewanella_baltica_S5_bc05__testmultiplegenomes.RAST.CDS.646, Shewanella_baltica_S5_bc05__testmultiplegenomes.RAST.CDS.3264, Shewanella_baltica_S5_bc05__testmultiplegenomes.RAST.CDS.4070, Shewanella_baltica_S5_bc05__testmultiplegenomes.RAST.CDS.1609, Shewanella_baltica_S5_bc05__testmultiplegenomes.RAST.CDS.1153, Shewanella_baltica_S5_bc05__testmultiplegenomes.RAST.CDS.1321, Shewanella_baltica_S5_bc05__testmultiplegenomes.RAST.CDS.2837, Shewanella_baltica_S5_bc05__testmultiplegenomes.RAST.CDS.341, Shewanella_baltica_S5_bc05__testmultiplegenomes.RAST.CDS.3263, Shewanella_baltica_S5_bc05__testmultiplegenomes.RAST.CDS.1606, Shewanella_baltica_S5_bc05__testmultiplegenomes.RAST.CDS.1094, Shewanella_baltica_S5_bc05__testmultiplegenomes.RAST.CDS.3262, Shewanella_baltica_S5_bc05__testmultiplegenomes.RAST.CDS.691, Shewanella_baltica_S5_bc05__testmultiplegenomes.RAST.CDS.572, Shewanella_baltica_S5_bc05__testmultiplegenomes.RAST.CDS.3442, Shewanella_baltica_S5_bc05__testmultiplegenomes.RAST.CDS.3674, Shewanella_baltica_S5_bc05__testmultiplegenomes.RAST.CDS.690, Shewanella_baltica_S5_bc05__testmultiplegenomes.RAST.CDS.689, Shewanella_baltica_S5_bc05__testmultiplegenomes.RAST.CDS.4671, Shewanella_baltica_S5_bc05__testmultiplegenomes.RAST.CDS.1370, Shewanella_baltica_S5_bc05__testmultiplegenomes.RAST.CDS.3203, Shewanella_baltica_S5_bc05__testmultiplegenomes.RAST.CDS.3206, Shewanella_baltica_S5_bc05__testmultiplegenomes.RAST.CDS.2449, Shewanella_baltica_S5_bc05__testmultiplegenomes.RAST.CDS.2030, Shewanella_baltica_S5_bc05__testmultiplegenomes.RAST.CDS.2799, Shewanella_baltica_S5_bc05__testmultiplegenomes.RAST.CDS.2800, Shewanella_baltica_S5_bc05__testmultiplegenomes.RAST.CDS.4670, Shewanella_baltica_S5_bc05__testmultiplegenomes.RAST.CDS.2368